370_genome (pavan-kumar-s/community_modelling): pyruvate fermentation to (R)-acetoin II
Organism: an organism or community that the file does not name
7 reactions and 1 gene.

- 2 Pyruvate + H+ -> CO2 + ALCTT in the cytosol. pyruvate:pyruvate acetaldehydetransferase (decarboxylating) (EC 2.2.1.6, 4.1.3.18), encoded by NODE_3_59300_61060.
- ALCTT + TPP <-> Pyruvate + 2-Hydroxyethyl-ThPP in the cytosol. 2-Acetolactate pyruvate-lyase (carboxylating) (EC 2.2.1.6, 4.1.3.18), encoded by NODE_3_59300_61060.
- Pyruvate + H+ + TPP -> CO2 + 2-Hydroxyethyl-ThPP in the cytosol. pyruvate:thiamin diphosphate acetaldehydetransferase (decarboxylating) (EC 2.2.1.6, 4.1.3.18), encoded by NODE_3_59300_61060.
- 2-Hydroxyethyl-ThPP + 2-Oxobutyrate <-> TPP + 2-Aceto-2-hydroxybutanoate in the cytosol. (S)-2-Aceto-2-hydroxybutanoate pyruvate-lyase (carboxylating) (EC 2.2.1.6, 4.1.3.18), encoded by NODE_3_59300_61060.
- TPP + (2S)-2-hydroxy-2-methyl-3-oxobutanoate <-> Pyruvate + 2-Hydroxyethyl-ThPP in the cytosol. (S)-2-Acetolactate pyruvate-lyase (carboxylating) (EC 2.2.1.6, 4.1.3.18), encoded by NODE_3_59300_61060.
- Pyruvate + H+ + 2-Oxobutyrate -> CO2 + 2-Aceto-2-hydroxybutanoate in the cytosol. pyruvate:2-oxobutanoate acetaldehydetransferase (decarboxylating) (EC 2.2.1.6, 4.1.3.18), encoded by NODE_3_59300_61060.
- 2 Pyruvate + H+ -> CO2 + (2S)-2-hydroxy-2-methyl-3-oxobutanoate in the cytosol. pyruvate:pyruvate acetaldehydetransferase (decarboxylating) (EC 2.2.1.6, 4.1.3.18), encoded by NODE_3_59300_61060.